MD3 (SystemsBioinformatics/pub-data): Thiamine Metabolism
Organism: Pseudomonas putida KT2440
3 reactions and 3 genes.

reaction | equation | compartment | EC | gene rule | PMID
4-amino-2-methyl-5-phosphomethylpyrimidine synthetase | 5-amino-1-(5-phospho-D-ribosyl)imidazole + H2O + NAD+ -> 4-Amino-2-methyl-5-phosphomethylpyrimidine + 2 Formate + 3 H+ + NADH | cytosol | - | PP_4922 | -
Thiaminase | H2O + Thiamin -> 4-Amino-5-hydroxymethyl-2-methylpyrimidine + 4-Methyl-5-(2-hydroxyethyl)-thiazole + H+ | cytosol | 3.5.99.2 | PP_3186 | -
Hydroxymethylpyrimidine kinase (ATP) | 4-Amino-5-hydroxymethyl-2-methylpyrimidine + ATP -> 4-Amino-2-methyl-5-phosphomethylpyrimidine + ADP + H+ | cytosol | 2.7.1.49 | PP_4782 | -

Genes: PP_4922, PP_4782, PP_3186